One subsystem of miBC2022_Anaerocaecibacter_muris_CLA_AA_M11-draft (thh32/MiMiC2), a genome-scale metabolic model of an organism or community that the file does not name: 25 reactions and 5 genes.

1. 2-phospho-D-glycerate hydro-lyase (phosphoenolpyruvate-forming), EC 4.2.1.11
   2-Phospho-D-glycerate <-> H2O + Phosphoenolpyruvate  (cytosol)
   Genes: NODE_5_length_175385_cov_428.275281_133231_134514

2. ATP:pyruvate 2-O-phosphotransferase, EC 2.7.1.40
   H+ + ADP + Phosphoenolpyruvate -> Pyruvate + ATP  (cytosol)
   Genes: NODE_1_length_400106_cov_444.264081_107995_109407

3. GTP:pyruvate 2-O-phosphotransferase, EC 2.7.1.40
   H+ + Phosphoenolpyruvate + GDP -> Pyruvate + GTP  (cytosol)
   Genes: NODE_1_length_400106_cov_444.264081_107995_109407

4. CTP:pyruvate 2-O-phosphotransferase, EC 2.7.1.40
   H+ + Phosphoenolpyruvate + CDP -> Pyruvate + CTP  (cytosol)
   Genes: NODE_1_length_400106_cov_444.264081_107995_109407

5. UTP:pyruvate 2-O-phosphotransferase, EC 2.7.1.40
   H+ + UDP + Phosphoenolpyruvate -> Pyruvate + UTP  (cytosol)
   Genes: NODE_1_length_400106_cov_444.264081_107995_109407

6. ITP:pyruvate 2-O-phosphotransferase, EC 2.7.1.40
   H+ + Phosphoenolpyruvate + IDP -> Pyruvate + ITP  (cytosol)
   Genes: NODE_1_length_400106_cov_444.264081_107995_109407

7. dATP:pyruvate 2-O-phosphotransferase, EC 2.7.1.40
   H+ + Phosphoenolpyruvate + dADP -> Pyruvate + dATP  (cytosol)
   Genes: NODE_1_length_400106_cov_444.264081_107995_109407

8. dGTP:pyruvate 2-O-phosphotransferase, EC 2.7.1.40
   H+ + Phosphoenolpyruvate + dGDP -> Pyruvate + dGTP  (cytosol)
   Genes: NODE_1_length_400106_cov_444.264081_107995_109407

9. NTP:pyruvate O2-phosphotransferase, EC 2.7.1.40
   H+ + Phosphoenolpyruvate + NDP -> Pyruvate + NTP  (cytosol)
   Genes: NODE_1_length_400106_cov_444.264081_107995_109407

10. 2-Phospho-D-glycerate 2,3-phosphomutase, EC 5.4.2.12
   2-Phospho-D-glycerate <-> 3-Phosphoglycerate  (cytosol)
   Genes: NODE_7_length_114401_cov_452.492285_63941_65440

11. 3-Phospho-D-erythronate hydro-lyase, EC 4.2.1.11
   3-Phospho-D-erythronate <-> H2O + Phosphoenol-4-deoxy-3-tetrulosonate  (cytosol)
   Genes: NODE_5_length_175385_cov_428.275281_133231_134514

12. Ribulose Phosphate 3 Epimerase, EC 5.1.3.1
   L-ribulose-5-phosphate <-> L-Xylulose 5-phosphate  (cytosol)
   Genes: NODE_5_length_175385_cov_428.275281_60993_61625

13. D-ribose-5-phosphate aldose-ketose-isomerase, EC 5.3.1.6
   ribose-5-phosphate <-> D-Ribulose5-phosphate  (cytosol)

14. D-Ribulose-5-phosphate 3-epimerase, EC 5.1.3.1
   D-Ribulose5-phosphate <-> D-Xylulose5-phosphate  (cytosol)
   Genes: NODE_5_length_175385_cov_428.275281_60993_61625

15. D-Fructose 6-phosphate:D-glyceraldehyde-3-phosphate glycolaldehyde transferase, EC 2.2.1.1
   D-fructose-6-phosphate + Glyceraldehyde3-phosphate <-> D-Xylulose5-phosphate + D-Erythrose4-phosphate  (cytosol)
   Genes: NODE_1_length_400106_cov_444.264081_167497_169449

16. Sedoheptulose-7-phosphate:D-glyceraldehyde-3-phosphate glycolaldehyde transferase, EC 2.2.1.1
   Glyceraldehyde3-phosphate + Sedoheptulose7-phosphate <-> ribose-5-phosphate + D-Xylulose5-phosphate  (cytosol)
   Genes: NODE_1_length_400106_cov_444.264081_167497_169449

17. sedoheptulose-7-phosphate:D-glyceraldehyde-3-phosphate glycolaldehydetransferase, EC 2.2.1.1
   ribose-5-phosphate + Aminofructose 6-phosphate <-> Sedoheptulose7-phosphate + Iminoerythrose 4-phosphate  (cytosol)
   Genes: NODE_1_length_400106_cov_444.264081_167497_169449

18. sedoheptulose-7-phosphate:D-glyceraldehyde-3-phosphate glyceronetransferase, EC 2.2.1.2
   Glyceraldehyde3-phosphate + Sedoheptulose7-phosphate <-> D-fructose-6-phosphate + D-Erythrose4-phosphate  (cytosol)

19. beta-D-Fructose 6-phosphate:D-glyceraldehyde-3-phosphate glycolaldehyde transferase, EC 2.2.1.1
   Glyceraldehyde3-phosphate + 6-O-phosphonato-beta-D-fructofuranose <-> D-Xylulose5-phosphate + D-Erythrose4-phosphate  (cytosol)
   Genes: NODE_1_length_400106_cov_444.264081_167497_169449

20. D-xylulose-5-phosphate:thiamin diphosphate glycolaldehydetransferase, EC 2.2.1.1
   TPP + D-Xylulose5-phosphate <-> Glyceraldehyde3-phosphate + 2-(1,2-Dihydroxyethyl)-TPP  (cytosol)
   Genes: NODE_1_length_400106_cov_444.264081_167497_169449

21. Sedoheptulose-7-phosphate:D-glyceraldehyde-3-phosphate glycolaldehyde transferase, EC 2.2.1.1
   Glyceraldehyde3-phosphate + Sedoheptulose7-phosphate <-> D-Xylulose5-phosphate + alpha-D-Ribose 5-phosphate  (cytosol)
   Genes: NODE_1_length_400106_cov_444.264081_167497_169449

22. D-ribose-5-phosphate aldose-ketose-isomerase, EC 5.3.1.6
   alpha-D-Ribose 5-phosphate <-> D-Ribulose5-phosphate  (cytosol)

23. sedoheptulose-7-phosphate:D-glyceraldehyde-3-phosphate glycolaldehydetransferase, EC 2.2.1.1
   Aminofructose 6-phosphate + alpha-D-Ribose 5-phosphate <-> Sedoheptulose7-phosphate + Iminoerythrose 4-phosphate  (cytosol)
   Genes: NODE_1_length_400106_cov_444.264081_167497_169449

24. D-Sedoheptulose-7-phosphate:thiamin diphosphate glycolaldehydetransferase, EC 2.2.1.1
   TPP + Sedoheptulose7-phosphate <-> ribose-5-phosphate + 2-(1,2-Dihydroxyethyl)-TPP  (cytosol)
   Genes: NODE_1_length_400106_cov_444.264081_167497_169449

25. D-Sedoheptulose-7-phosphate:thiamin diphosphate glycolaldehydetransferase, EC 2.2.1.1
   TPP + Sedoheptulose7-phosphate <-> 2-(1,2-Dihydroxyethyl)-TPP + alpha-D-Ribose 5-phosphate  (cytosol)
   Genes: NODE_1_length_400106_cov_444.264081_167497_169449

Genes: NODE_1_length_400106_cov_444.264081_107995_109407, NODE_5_length_175385_cov_428.275281_133231_134514, NODE_1_length_400106_cov_444.264081_167497_169449, NODE_7_length_114401_cov_452.492285_63941_65440, NODE_5_length_175385_cov_428.275281_60993_61625

Subsystem: Rubisco shunt